One subsystem of Path2Models BMID000000140841, a genome-scale metabolic model of Macrococcus caseolyticus (strain JCSC5402): 1 reaction and 1 gene.
The model assigns no subsystems; reactions are grouped by the KEGG pathway of their KEGG reaction, so a group may be only a fragment of its pathway. Arrows are two-way because the pipeline did not curate directions.

- H(+) + NADH(2-) + 3-oxoadipyl-CoA(5-) <=> 3-hydroxyadipyl-CoA + NAD(+) in the intracellular. (S)-3-hydroxyacyl-CoA:NAD+ oxidoreductase (EC 1.1.1.157, 1.1.1.35), encoded by MCCL_0058. KEGG R06941.

Subsystem: Caprolactam degradation